PlantCoreMetabolism v2.0.0 (corihart/Thesis_code), a genome-scale metabolic model of an organism or community that the file does not name: subsystems with one or two reactions (part 2 of 2)

pyruvatefermentationtoacetateII
1. PYRUVDEH-RXN:NIL (PYRUVDEH_RXN_p), EC 1.2.1.-
   NAD + Pyruvate + CO-A -> CARBON-DIOXIDE + ACETYL-COA + NADH  (plastid)
2. PYRUVDEH-RXN:NIL (PYRUVDEH_RXN_m), EC 1.2.1.-
   CO-A + Pyruvate + NAD -> ACETYL-COA + CARBON-DIOXIDE + NADH  (mitochondrion)

UDP-D-xylosebiosynthesis
1. UGD-RXN:NIL (UGD_RXN_c), EC 1.1.1.22
   H2O + UDP_GLUCOSE + 2 NAD -> UDP-GLUCURONATE + 2 H+ + 2 NADH  (cytoplasm)
2. UDP-GLUCURONATE-DECARBOXYLASE-RXN:NIL (UDP_GLUCURONATE_DECARBOXYLASE_RXN_c), EC 4.1.1.35
   H+ + UDP-GLUCURONATE -> CARBON-DIOXIDE + UDP-D-XYLOSE  (cytoplasm)

citrullinebiosynthesis, prolinebiosynthesisIII, prolinebiosynthesisII(fromarginine), argininebiosynthesisIV, argininedegradationI(arginasepathway), argininedegradationVI(arginase2pathway)
1. ORNITHINE-GLU-AMINOTRANSFERASE-RXN:Ornithine--oxo-acid aminotransferase (ORNITHINE_GLU_AMINOTRANSFERASE_RXN_m), EC 2.6.1.13
   L-ORNITHINE + 2-KETOGLUTARATE <-> L-Glutamate + L GLUTAMATE GAMMA SEMIALDEHYDE  (mitochondrion)

CDP-diacylglycerolbiosynthesisI, CDP-diacylglycerolbiosynthesisII
1. GLYC3PDEHYDROGBIOSYN-RXN:Glycerol-3-phosphate dehydrogenase (NAD(P)+) (GLYC3PDEHYDROGBIOSYN_RXN_c), EC 1.1.1.94
   H+ + DIHYDROXY-ACETONE-PHOSPHATE + NADH -> GLYCEROL-3P + NAD  (cytoplasm)

CDP-diacylglycerolbiosynthesisI
1. GLYC3PDEHYDROGBIOSYN-RXN:Glycerol-3-phosphate dehydrogenase (NAD(P)+) (GLYC3PDEHYDROGBIOSYN_RXN_c), EC 1.1.1.94
   H+ + DIHYDROXY-ACETONE-PHOSPHATE + NADH -> GLYCEROL-3P + NAD  (cytoplasm)
2. RXN-1381:NIL (RXN_1381_p), EC 2.3.1.15
   GLYCEROL-3P + Fatty-acid-ACP -> ACP + ACYL-SN-GLYCEROL-3P  (plastid)

PCbiosynthesis
1. 2.7.7.15-RXN_m (2.7.7.15_RXN_m)
   0.34 H+ + 0.79 CTP + 0.21 CTP + PHOSPHORYL-CHOLINE <-> 0.55 PPi + 0.45 PPI + CDP-CHOLINE  (mitochondrion)

prolinebiosynthesisI, prolinebiosynthesisIII, prolinebiosynthesisII(fromarginine), argininedegradationVI(arginase2pathway)
1. PYRROLINECARBREDUCT-RXN:Pyrroline-5-carboxylate reductase (PYRROLINECARBREDUCT_RXN_NAD_c), EC 1.5.1.2
   NADH + H+ + L-DELTA1-PYRROLINE-5-CARBOXYLATE_c -> L-Proline + NAD  (cytoplasm)
2. PYRROLINECARBREDUCT-RXN:Pyrroline-5-carboxylate reductase (PYRROLINECARBREDUCT_RXN_NADP_c), EC 1.5.1.2
   NADPH + H+ + L-DELTA1-PYRROLINE-5-CARBOXYLATE_c -> L-Proline + NADP  (cytoplasm)

formylTHFbiosynthesisI, formylTHFbiosynthesisII, folatetransformations, purinedegradationIII(anaerobic), purinedegradationII(anaerobic), folatepolyglutamylationI, formaldehydeoxidationV(tetrahydrofolatepathway)
1. FORMATETHFLIG-RXN:Formate--tetrahydrofolate ligase (FORMATETHFLIG_RXN_p), EC 6.3.4.3
   0.1 aATP [plastid] + Tetrahydrofolate [plastid] + 0.9 ATP [plastid] + Formate [plastid] + 0.4 H+ [plastid] -> 10-FORMYL-THF [plastid] + 0.2 aADP [plastid] + 0.7 Pi [cytoplasm] + 0.3 aPi [cytoplasm] + 0.8 ADP [plastid]

sucrosebiosynthesis, colanicacidbuildingblocksbiosynthesis, galactosedegradationII, UDP-galactosebiosynthesis(salvagepathwayfromgalactoseusingUDP-glucose), glycogenbiosynthesisII(fromUDP-D-Glucose), sucrosedegradationIII
1. GLUC1PURIDYLTRANS-RXN:UTP--glucose-1-phosphate uridylyltransferase (GLUC1PURIDYLTRANS_RXN_c), EC 2.7.7.9
   0.5 UTP + GLC-1-P + 0.5 aUTP <-> 0.35 aPPI + 0.65 PPi + 0.15 H+ + UDP_GLUCOSE  (cytoplasm)

glycogenbiosynthesisII(fromUDP-D-Glucose)
1. GLUC1PURIDYLTRANS-RXN:UTP--glucose-1-phosphate uridylyltransferase (GLUC1PURIDYLTRANS_RXN_c), EC 2.7.7.9
   0.5 UTP + GLC-1-P + 0.5 aUTP <-> 0.35 aPPI + 0.65 PPi + 0.15 H+ + UDP_GLUCOSE  (cytoplasm)

UDP-galactosebiosynthesis(salvagepathwayfromgalactoseusingUDP-glucose)
1. GLUC1PURIDYLTRANS-RXN:UTP--glucose-1-phosphate uridylyltransferase (GLUC1PURIDYLTRANS_RXN_c), EC 2.7.7.9
   0.5 UTP + GLC-1-P + 0.5 aUTP <-> 0.35 aPPI + 0.65 PPi + 0.15 H+ + UDP_GLUCOSE  (cytoplasm)

PEbiosynthesis
1. 2.7.7.14-RXN (2.7.7.14_RXN_m)
   0.04 PHOSPHORYL-ETHANOLAMINE + 0.96 PHOSPHORYL-ETHANOLAMINE + 0.21 CTP + 0.79 CTP + 2.3 H+ -> 0.45 PPI + CDP-ETHANOLAMINE + 0.55 PPi  (mitochondrion)

leucinedegradationI, mevalonatedegradation
1. HYDROXYMETHYLGLUTARYL-COA-LYASE-RXN:Hydroxymethylglutaryl-CoA lyase (HYDROXYMETHYLGLUTARYL_COA_LYASE_RXN_m), EC 4.1.3.4
   3-HYDROXY-3-METHYL-GLUTARYL-COA -> 3-KETOBUTYRATE + ACETYL-COA  (mitochondrion)

mevalonatedegradation
1. HYDROXYMETHYLGLUTARYL-COA-LYASE-RXN:Hydroxymethylglutaryl-CoA lyase (HYDROXYMETHYLGLUTARYL_COA_LYASE_RXN_m), EC 4.1.3.4
   3-HYDROXY-3-METHYL-GLUTARYL-COA -> 3-KETOBUTYRATE + ACETYL-COA  (mitochondrion)

ascorbateglutathionecycle, glutathioneredoxreactionsI, glutathioneredoxreactionsII
1. GLUTATHIONE-REDUCT-NADPH-RXN:Glutathione reductase (NADPH) (GLUTATHIONE_REDUCT_NADPH_RXN_m), EC 1.8.1.7
   0.09 OXIDIZED-GLUTATHIONE + NADPH + 1.09 H+ + 0.91 OXIDIZED-GLUTATHIONE -> NADP + 2 GSH  (mitochondrion)
2. GLUTATHIONE-REDUCT-NADPH-RXN:Glutathione reductase (NADPH) (GLUTATHIONE_REDUCT_NADPH_RXN_p), EC 1.8.1.7
   NADPH + 1.09 H+ + 0.09 OXIDIZED-GLUTATHIONE + 0.91 OXIDIZED-GLUTATHIONE -> NADP + 2 GSH  (plastid)

glutathioneredoxreactionsII
1. GLUTATHIONE-REDUCT-NADPH-RXN:Glutathione reductase (NADPH) (GLUTATHIONE_REDUCT_NADPH_RXN_m), EC 1.8.1.7
   0.09 OXIDIZED-GLUTATHIONE + NADPH + 1.09 H+ + 0.91 OXIDIZED-GLUTATHIONE -> NADP + 2 GSH  (mitochondrion)
2. GLUTATHIONE-REDUCT-NADPH-RXN:Glutathione reductase (NADPH) (GLUTATHIONE_REDUCT_NADPH_RXN_p), EC 1.8.1.7
   NADPH + 1.09 H+ + 0.09 OXIDIZED-GLUTATHIONE + 0.91 OXIDIZED-GLUTATHIONE -> NADP + 2 GSH  (plastid)

GDP-mannosebiosynthesisI, glycolysisI, gluconeogenesis, starchbiosynthesis, sucrosedegradationIII, sorbitolbiosynthesisI, GDP-mannosebiosynthesisII
1. PGLUCISOM-RXN:Glucose-6-phosphate isomerase (PGLUCISOM_RXN_c), EC 5.3.1.9
   GLC-6-P <-> FRUCTOSE-6P  (cytoplasm)
2. PGLUCISOM-RXN:Glucose-6-phosphate isomerase (PGLUCISOM_RXN_p), EC 5.3.1.9
   GLC-6-P <-> FRUCTOSE-6P  (plastid)

sorbitolbiosynthesisI
1. PGLUCISOM-RXN:Glucose-6-phosphate isomerase (PGLUCISOM_RXN_c), EC 5.3.1.9
   GLC-6-P <-> FRUCTOSE-6P  (cytoplasm)
2. PGLUCISOM-RXN:Glucose-6-phosphate isomerase (PGLUCISOM_RXN_p), EC 5.3.1.9
   GLC-6-P <-> FRUCTOSE-6P  (plastid)

formylTHFbiosynthesisI, tetrahydrofolatebiosynthesisII, formylTHFbiosynthesisII, tetrahydrofolatebiosynthesisI
1. DIHYDROFOLATEREDUCT-RXN:Dihydrofolate reductase (DIHYDROFOLATEREDUCT_RXN_m), EC 1.5.1.3
   H+ + Dihydrofolate + NADPH -> Tetrahydrofolate + NADP  (mitochondrion)

tetrahydrofolatebiosynthesisII
1. DIHYDROFOLATEREDUCT-RXN:Dihydrofolate reductase (DIHYDROFOLATEREDUCT_RXN_m), EC 1.5.1.3
   H+ + Dihydrofolate + NADPH -> Tetrahydrofolate + NADP  (mitochondrion)

CDP-diacylglycerolbiosynthesisI, triacylglycerolbiosynthesis
1. RXN-1381:NIL (RXN_1381_p), EC 2.3.1.15
   GLYCEROL-3P + Fatty-acid-ACP -> ACP + ACYL-SN-GLYCEROL-3P  (plastid)

triacylglycerolbiosynthesis
1. RXN-1381:NIL (RXN_1381_p), EC 2.3.1.15
   GLYCEROL-3P + Fatty-acid-ACP -> ACP + ACYL-SN-GLYCEROL-3P  (plastid)
2. PHOSPHATIDATE-PHOSPHATASE-RXN:Phosphatidate phosphatase (PHOSPHATIDATE_PHOSPHATASE_RXN_p), EC 3.1.3.4
   H2O + L-PHOSPHATIDATE -> 1,2-Diacyl-sn-glycerol + Pi  (plastid)

glycinebiosynthesisIV
1. THREONINE-ALDOLASE-RXN:Threonine aldolase (THREONINE_ALDOLASE_RXN_c), EC 4.1.2.5
   L-Threonine -> Glycine + Acetaldehyde  (cytoplasm)

glycolysisI, gluconeogenesis, glycolysisIV(plantcytosol), formaldehydeassimilationIII(dihydroxyacetonecycle)
1. GAPOXNPHOSPHN-RXN:Glyceraldehyde 3-phosphate dehydrogenase (phosphorylating) (GAPOXNPHOSPHN_RXN_c), EC 1.2.1.12
   Glyceraldehyde3-phosphate + 0.3 aPi + 0.7 Pi + NAD <-> 1.3 H+ + 1,3-Bisphospho-D-glycerate + NADH  (cytoplasm)
2. GAPOXNPHOSPHN-RXN:Glyceraldehyde 3-phosphate dehydrogenase (phosphorylating) (GAPOXNPHOSPHN_RXN_p), EC 1.2.1.12
   NAD + Glyceraldehyde3-phosphate + Pi <-> 1,3-Bisphospho-D-glycerate + NADH + H+  (plastid)

cholinebiosynthesisI, phosphatidylcholinebiosynthesisII
1. RXN-5643:NIL (RXN_5643_c), EC 2.1.1.103
   0.88 CPD-5441 + 0.12 CPD-5441 + S-ADENOSYLMETHIONINE -> 0.06 H+ + 0.94 PHOSPHORYL-CHOLINE + ADENOSYL-HOMO-CYS + 0.06 PHOSPHORYL-CHOLINE  (cytoplasm)

pentosephosphatepathway(non-oxidativebranch), Rubiscoshunt, formaldehydeassimilationIII(dihydroxyacetonecycle)
1. TRANSALDOL-RXN:Transaldolase (TRANSALDOL_RXN_p), EC 2.2.1.2
   Glyceraldehyde3-phosphate + D-SEDOHEPTULOSE-7-P <-> ERYTHROSE-4P + FRUCTOSE-6P  (plastid)

threoninebiosynthesisfromhomoserine
1. HOMOSERKIN-RXN:Homoserine kinase (HOMOSERKIN_RXN_p), EC 2.7.1.39
   0.1 aATP + HOMO-SER + 0.9 ATP -> O-PHOSPHO-L-HOMOSERINE + 0.9 H+ + 0.2 aADP + 0.8 ADP  (plastid)
2. THRESYN-RXN:Threonine synthase (THRESYN_RXN_p), EC 4.2.3.1
   H2O + O-PHOSPHO-L-HOMOSERINE -> L-Threonine + Pi  (plastid)

5-aminoimidazoleribonucleotidebiosynthesisII, tetrahydrofolatebiosynthesisI
1. GART-RXN:Phosphoribosylglycinamide formyltransferase (GART_RXN_p), EC 2.1.2.2
   10-FORMYL-THF + 0.42 5-PHOSPHO-RIBOSYL-GLYCINEAMIDE + 0.58 5-PHOSPHO-RIBOSYL-GLYCINEAMIDE -> Tetrahydrofolate + 5-P-RIBOSYL-N-FORMYLGLYCINEAMIDE + 0.58 H+  (plastid)

sucrosedegradationIII, sucrosedegradationI
1. FRUCTOKINASE-RXN:Fructokinase (FRUCTOKINASE_RXN_c), EC 2.7.1.4
   0.65 ATP + 0.35 aATP + FRU -> 0.85 H+ + 0.5 ADP + FRUCTOSE-6P + 0.5 aADP  (cytoplasm)

sucrosedegradationI
1. FRUCTOKINASE-RXN:Fructokinase (FRUCTOKINASE_RXN_c), EC 2.7.1.4
   0.65 ATP + 0.35 aATP + FRU -> 0.85 H+ + 0.5 ADP + FRUCTOSE-6P + 0.5 aADP  (cytoplasm)

UDP-D-xylosebiosynthesis, colanicacidbuildingblocksbiosynthesis, galactosedegradationII
1. UGD-RXN:NIL (UGD_RXN_c), EC 1.1.1.22
   H2O + UDP_GLUCOSE + 2 NAD -> UDP-GLUCURONATE + 2 H+ + 2 NADH  (cytoplasm)

glutamatedegradationIV, glutamatedependentacidresistance
1. GLUTDECARBOX-RXN:Glutamate decarboxylase (GLUTDECARBOX_RXN_c), EC 4.1.1.15
   H+ + L-Glutamate -> CARBON-DIOXIDE + 4-AMINO-BUTYRATE  (cytoplasm)

glutamatedependentacidresistance
1. GLUTDECARBOX-RXN:Glutamate decarboxylase (GLUTDECARBOX_RXN_c), EC 4.1.1.15
   H+ + L-Glutamate -> CARBON-DIOXIDE + 4-AMINO-BUTYRATE  (cytoplasm)

citrullinedegradation
1. CARBAMATE-KINASE-RXN:Carbamate kinase (CARBAMATE_KINASE_RXN_p), EC 2.7.2.2
   0.1 aATP + NH3 + CARBON-DIOXIDE + 0.9 ATP <-> 0.2 aADP + CARBAMOYL-P + 0.8 ADP + 1.9 H+  (plastid)
2. ORNCARBAMTRANSFER-RXN:Ornithine carbamoyltransferase (ORNCARBAMTRANSFER_RXN_p), EC 2.1.3.3
   L-ORNITHINE + CARBAMOYL-P <-> H+ + L-CITRULLINE + Pi  (plastid)

formylTHFbiosynthesisI, formylTHFbiosynthesisII, folatetransformations, photorespiration
1. GCVMULTI-RXN:NIL (GCVMULTI_RXN_m)
   Glycine + NAD + Tetrahydrofolate -> CARBON-DIOXIDE + METHYLENE-THF + NADH + NH3  (mitochondrion)

asparaginebiosynthesisII
1. ASNSYNA-RXN:Aspartate--ammonia ligase (ASNSYNA_RXN_c), EC 6.3.1.1
   L-ASPARTATE + 0.35 aATP + 0.65 ATP + NH3 -> AMP + H+ + 0.35 aPPI + L-Asparagine + 0.65 PPi  (cytoplasm)

glutamatebiosynthesisV, ammoniaassimilationcycleII
1. GLUTAMATE-SYNTHASE-FERREDOXIN-RXN:Glutamate synthase (ferredoxin) (GLUTAMATE_SYNTHASE_FERREDOXIN_RXN_p), EC 1.4.7.1
   2-KETOGLUTARATE + L-Glutamine + 2 Reduced_ferredoxins + 2 H+ -> 2 Oxidized_ferredoxins + 2 L-Glutamate  (plastid)

glutamatebiosynthesisV
1. GLUTAMATE-SYNTHASE-FERREDOXIN-RXN:Glutamate synthase (ferredoxin) (GLUTAMATE_SYNTHASE_FERREDOXIN_RXN_p), EC 1.4.7.1
   2-KETOGLUTARATE + L-Glutamine + 2 Reduced_ferredoxins + 2 H+ -> 2 Oxidized_ferredoxins + 2 L-Glutamate  (plastid)

prolinebiosynthesis
1. GLUTSEMIALDEHYDROG-RXN (GLUTSEMIALDEHYDROG_RXN_c), EC 1.2.1.41
   0.91 L-GLUTAMATE-5-P + NADPH + 0.09 aL-GLUTAMATE-5-P_c + 2.21 H+ -> 0.3 aPi + NADP + L-GLUTAMATE-GAMMA-SEMIALDEHYDE_c + 0.7 Pi  (cytoplasm)

thioredoxinpathway
1. THIOREDOXIN-REDUCT-NADPH-RXN:Thioredoxin reductase (NADPH) (THIOREDOXIN_REDUCT_NADPH_RXN_p), EC 1.8.1.9
   Oxidized thioredoxin + NADPH + H+ -> NADP + Reduced thioredoxin  (plastid)

xylanbiosynthesis
1. RXN-9104:NIL (RXN_9104_c), EC 2.4.2.24
   UDP-D-XYLOSE -> 0.5 UDP + 0.5 aUDP + 0.5 H+ + XYLAN  (cytoplasm)

glycogendegradationI, trehalosedegradationII(trehalase), glycolysisIII, GDP-glucosebiosynthesis, trehalosedegradationV, glucoseandglucose-1-phosphatedegradation
1. GLUCOKIN-RXN:Glucokinase (GLUCOKIN_RXN_c), EC 2.7.1.2
   beta-D-Glucose + 0.35 aATP + 0.65 ATP -> 0.5 ADP + 0.85 H+ + 0.5 aADP + GLC-6-P  (cytoplasm)
2. GLUCOKIN-RXN:Glucokinase (GLUCOKIN_RXN_p), EC 2.7.1.2
   0.1 aATP + 0.9 ATP + beta-D-Glucose -> GLC-6-P + 0.2 aADP + 0.8 ADP + 0.9 H+  (plastid)

trehalosedegradationII(trehalase)
1. GLUCOKIN-RXN:Glucokinase (GLUCOKIN_RXN_c), EC 2.7.1.2
   beta-D-Glucose + 0.35 aATP + 0.65 ATP -> 0.5 ADP + 0.85 H+ + 0.5 aADP + GLC-6-P  (cytoplasm)
2. GLUCOKIN-RXN:Glucokinase (GLUCOKIN_RXN_p), EC 2.7.1.2
   0.1 aATP + 0.9 ATP + beta-D-Glucose -> GLC-6-P + 0.2 aADP + 0.8 ADP + 0.9 H+  (plastid)

glycolysisIII
1. GLUCOKIN-RXN:Glucokinase (GLUCOKIN_RXN_c), EC 2.7.1.2
   beta-D-Glucose + 0.35 aATP + 0.65 ATP -> 0.5 ADP + 0.85 H+ + 0.5 aADP + GLC-6-P  (cytoplasm)
2. GLUCOKIN-RXN:Glucokinase (GLUCOKIN_RXN_p), EC 2.7.1.2
   0.1 aATP + 0.9 ATP + beta-D-Glucose -> GLC-6-P + 0.2 aADP + 0.8 ADP + 0.9 H+  (plastid)

trehalosedegradationV
1. GLUCOKIN-RXN:Glucokinase (GLUCOKIN_RXN_c), EC 2.7.1.2
   beta-D-Glucose + 0.35 aATP + 0.65 ATP -> 0.5 ADP + 0.85 H+ + 0.5 aADP + GLC-6-P  (cytoplasm)
2. GLUCOKIN-RXN:Glucokinase (GLUCOKIN_RXN_p), EC 2.7.1.2
   0.1 aATP + 0.9 ATP + beta-D-Glucose -> GLC-6-P + 0.2 aADP + 0.8 ADP + 0.9 H+  (plastid)

PRPPbiosynthesisI
1. PRPPSYN-RXN:NIL (PRPPSYN_RXN_p), EC 2.7.6.1
   0.1 aATP + RIBOSE_5P + 0.9 ATP -> AMP + 0.2 aPRPP + 0.8 PRPP + 0.9 H+  (plastid)

formylTHFbiosynthesisI, formylTHFbiosynthesisII, folatetransformations
1. 1.5.1.20-RXN:Methylenetetrahydrofolate reductase (NADPH) (1.5.1.20_RXN_c)
   NADH + H+ + METHYLENE-THF -> 5-METHYL-THF + NAD  (cytoplasm)

cholinebiosynthesisIII, phosphatidylcholinebiosynthesisI, phosphatidylcholinebiosynthesisII
1. RXN-5781:Diacylglycerol cholinephosphotransferase (RXN_5781_r), EC 2.7.8.2
   1,2-Diacyl-sn-glycerol [endoplasmic reticulum] + CDP-CHOLINE [mitochondrion] -> H+ [mitochondrion] + PHOSPHATIDYL-CHOLINE [endoplasmic reticulum] + CMP [mitochondrion]

phosphatidylcholinebiosynthesisI
1. RXN-5781:Diacylglycerol cholinephosphotransferase (RXN_5781_r), EC 2.7.8.2
   1,2-Diacyl-sn-glycerol [endoplasmic reticulum] + CDP-CHOLINE [mitochondrion] -> H+ [mitochondrion] + PHOSPHATIDYL-CHOLINE [endoplasmic reticulum] + CMP [mitochondrion]

cholinebiosynthesisIII
1. RXN-5781:Diacylglycerol cholinephosphotransferase (RXN_5781_r), EC 2.7.8.2
   1,2-Diacyl-sn-glycerol [endoplasmic reticulum] + CDP-CHOLINE [mitochondrion] -> H+ [mitochondrion] + PHOSPHATIDYL-CHOLINE [endoplasmic reticulum] + CMP [mitochondrion]

leucinedegradationI, leucinebiosynthesis, leucinedegradationIII
1. BRANCHED-CHAINAMINOTRANSFERLEU-RXN:Branched-chain amino acid aminotransferase (BRANCHED_CHAINAMINOTRANSFERLEU_RXN_m), EC 2.6.1.42
   2-KETOGLUTARATE + L-Leucine <-> L-Glutamate + 2K-4CH3-PENTANOATE  (mitochondrion)
2. BRANCHED-CHAINAMINOTRANSFERLEU-RXN:Branched-chain amino acid aminotransferase (BRANCHED_CHAINAMINOTRANSFERLEU_RXN_p), EC 2.6.1.42
   L-Leucine + 2-KETOGLUTARATE <-> 2K-4CH3-PENTANOATE + L-Glutamate  (plastid)

leucinedegradationIII
1. BRANCHED-CHAINAMINOTRANSFERLEU-RXN:Branched-chain amino acid aminotransferase (BRANCHED_CHAINAMINOTRANSFERLEU_RXN_m), EC 2.6.1.42
   2-KETOGLUTARATE + L-Leucine <-> L-Glutamate + 2K-4CH3-PENTANOATE  (mitochondrion)
2. BRANCHED-CHAINAMINOTRANSFERLEU-RXN:Branched-chain amino acid aminotransferase (BRANCHED_CHAINAMINOTRANSFERLEU_RXN_p), EC 2.6.1.42
   L-Leucine + 2-KETOGLUTARATE <-> 2K-4CH3-PENTANOATE + L-Glutamate  (plastid)

phenylalaninebiosynthesisI, phenylalaninebiosynthesisII, tyrosinebiosynthesisI, tyrosinebiosynthesisII, tyrosinebiosynthesisIII
1. CHORISMATEMUT-RXN:Chorismate mutase (CHORISMATEMUT_RXN_p), EC 5.4.99.5
   Chorismate -> Prephenate  (plastid)

phenylalaninebiosynthesisI
1. CHORISMATEMUT-RXN:Chorismate mutase (CHORISMATEMUT_RXN_p), EC 5.4.99.5
   Chorismate -> Prephenate  (plastid)

glutamatebiosynthesisIV, ammoniaassimilationcycleII
1. GLUTAMATE-SYNTHASE-NADH-RXN:NIL (GLUTAMATE_SYNTHASE_NADH_RXN_p), EC 1.4.1.14
   2-KETOGLUTARATE + NADH + H+ + L-Glutamine -> NAD + 2 L-Glutamate  (plastid)

glutamatebiosynthesisIV
1. GLUTAMATE-SYNTHASE-NADH-RXN:NIL (GLUTAMATE_SYNTHASE_NADH_RXN_p), EC 1.4.1.14
   2-KETOGLUTARATE + NADH + H+ + L-Glutamine -> NAD + 2 L-Glutamate  (plastid)

valinedegradationI, valinedegradationII, valinebiosynthesis
1. BRANCHED-CHAINAMINOTRANSFERVAL-RXN:Branched-chain amino acid aminotransferase (BRANCHED_CHAINAMINOTRANSFERVAL_RXN_m), EC 2.6.1.42
   L-Valine + 2-KETOGLUTARATE <-> 2-KETO-ISOVALERATE + L-Glutamate  (mitochondrion)
2. BRANCHED-CHAINAMINOTRANSFERVAL-RXN:Branched-chain amino acid aminotransferase (BRANCHED_CHAINAMINOTRANSFERVAL_RXN_p), EC 2.6.1.42
   2-KETOGLUTARATE + L-Valine <-> 2-KETO-ISOVALERATE + L-Glutamate  (plastid)

valinedegradationII
1. BRANCHED-CHAINAMINOTRANSFERVAL-RXN:Branched-chain amino acid aminotransferase (BRANCHED_CHAINAMINOTRANSFERVAL_RXN_m), EC 2.6.1.42
   L-Valine + 2-KETOGLUTARATE <-> 2-KETO-ISOVALERATE + L-Glutamate  (mitochondrion)
2. BRANCHED-CHAINAMINOTRANSFERVAL-RXN:Branched-chain amino acid aminotransferase (BRANCHED_CHAINAMINOTRANSFERVAL_RXN_p), EC 2.6.1.42
   2-KETOGLUTARATE + L-Valine <-> 2-KETO-ISOVALERATE + L-Glutamate  (plastid)

formylTHFbiosynthesisI, formylTHFbiosynthesisII, folatetransformations, purinedegradationIII(anaerobic), purinedegradationII(anaerobic), tetrahydrofolatebiosynthesisI, formaldehydeoxidationV(tetrahydrofolatepathway)
1. METHENYLTHFCYCLOHYDRO-RXN:Methenyltetrahydrofolate cyclohydrolase (METHENYLTHFCYCLOHYDRO_RXN_c), EC 3.5.4.9
   5-10-METHENYL-THF + H2O -> 10-FORMYL-THF + H+  (cytoplasm)

tyrosinedegradationIII, tyrosinebiosynthesisI
1. TYROSINE-AMINOTRANSFERASE-RXN:Aromatic amino acid transferase (TYROSINE_AMINOTRANSFERASE_RXN_p), EC 2.6.1.57
   L-Glutamate + 0.18 P-HYDROXY-PHENYLPYRUVATE + 0.82 P-HYDROXY-PHENYLPYRUVATE <-> 2-KETOGLUTARATE + L-Tyrosine  (plastid)

tyrosinedegradationIII
1. TYROSINE-AMINOTRANSFERASE-RXN:Aromatic amino acid transferase (TYROSINE_AMINOTRANSFERASE_RXN_p), EC 2.6.1.57
   L-Glutamate + 0.18 P-HYDROXY-PHENYLPYRUVATE + 0.82 P-HYDROXY-PHENYLPYRUVATE <-> 2-KETOGLUTARATE + L-Tyrosine  (plastid)

threoninebiosynthesisfromhomoserine, methioninebiosynthesisII
1. HOMOSERKIN-RXN:Homoserine kinase (HOMOSERKIN_RXN_p), EC 2.7.1.39
   0.1 aATP + HOMO-SER + 0.9 ATP -> O-PHOSPHO-L-HOMOSERINE + 0.9 H+ + 0.2 aADP + 0.8 ADP  (plastid)

chlorophyllcycle, chlorophyllless_thanigreater_thanaless_than/igreater_thanbiosynthesisI
1. RXN1F-66:NIL (RXN1F_66_p), EC 2.5.1.62
   0.2 aPHYTYL-PYROPHOSPHATE_p + 0.8 PHYTYL-PYROPHOSPHATE + CHLOROPHYLLIDE-A <-> CHLOROPHYLL-A + 0.65 H+ + 0.55 PPi + 0.45 bPPI  (plastid)

chlorophyllless thanigreater thanaless than/igreater thanbiosynthesisI
1. RXN1F-66:NIL (RXN1F_66_p), EC 2.5.1.62
   0.2 aPHYTYL-PYROPHOSPHATE_p + 0.8 PHYTYL-PYROPHOSPHATE + CHLOROPHYLLIDE-A <-> CHLOROPHYLL-A + 0.65 H+ + 0.55 PPi + 0.45 bPPI  (plastid)

gluconeogenesis, C4photosyntheticcarbonassimilationcycle, TCAcyclevariationIV
1. PEPCARBOX-RXN:Phosphoenolpyruvate carboxylase (PEPCARBOX_RXN_c), EC 4.1.1.31
   H2CO3 + 0.3 H+ + PHOSPHO-ENOL-PYRUVATE -> 0.3 aPi + OXALACETIC_ACID + 0.7 Pi  (cytoplasm)
2. PEPCARBOX-RXN:Phosphoenolpyruvate carboxylase (PEPCARBOX_RXN_p), EC 4.1.1.31
   H2CO3 + PHOSPHO-ENOL-PYRUVATE -> OXALACETIC_ACID + Pi  (plastid)

citrullinedegradation, ureacycle, citrullinebiosynthesis, prolinebiosynthesisII(fromarginine), argininebiosynthesisIV, argininebiosynthesisI, argininebiosynthesisII(acetylcycle)
1. ORNCARBAMTRANSFER-RXN:Ornithine carbamoyltransferase (ORNCARBAMTRANSFER_RXN_p), EC 2.1.3.3
   L-ORNITHINE + CARBAMOYL-P <-> H+ + L-CITRULLINE + Pi  (plastid)

sulfiteoxidationIV
1. SULFITE-OXIDASE-RXN:Sulfite oxidase (SULFITE_OXIDASE_RXN_m), EC 1.8.3.1
   0.83 Sulfite + H2O + 0.17 aSO3 + OXYGEN-MOLECULE -> Sulfate + 0.17 H+ + HYDROGEN-PEROXIDE  (mitochondrion)

pentosephosphatepathway(non-oxidativebranch), Rubiscoshunt, formaldehydeassimilationIII(dihydroxyacetonecycle), Calvin-Benson-Basshamcycle
1. RIB5PISOM-RXN:Ribose 5-phosphate epimerase (RIB5PISOM_RXN_p), EC 5.3.1.6
   RIBOSE_5P <-> RIBULOSE-5P  (plastid)

Fe(III)-reductionandFe(II)transport
1. FERRIC-CHELATE-REDUCTASE-RXN:Ferric-chelate reductase (FERRIC_CHELATE_REDUCTASE_RXN_c), EC 1.16.1.7
   NADH + 2 FeIII -> H+ + 2 FeII + NAD  (cytoplasm)

glycolysisI, glycolysisIV(plantcytosol)
1. 6PFRUCTPHOS-RXN:NIL (6PFRUCTPHOS_RXN_c), EC 2.7.1.11
   0.35 aATP + FRUCTOSE-6P + 0.65 ATP -> 0.85 H+ + FRUCTOSE-16-DIPHOSPHATE + 0.5 ADP + 0.5 aADP  (cytoplasm)
2. 6PFRUCTPHOS-RXN:NIL (6PFRUCTPHOS_RXN_p), EC 2.7.1.11
   0.1 aATP + FRUCTOSE-6P + 0.9 ATP -> 0.9 H+ + FRUCTOSE-16-DIPHOSPHATE + 0.8 ADP + 0.2 aADP  (plastid)

oxidativeethanoldegradationIII, oxidativeethanoldegradationI
1. RXN66-3:NIL (RXN66_3_c), EC 1.2.1.3
   H2O + Acetaldehyde + NAD -> 2 H+ + NADH + Acetate  (cytoplasm)
2. RXN66-3:NIL (RXN66_3_m), EC 1.2.1.3
   Acetaldehyde + NAD + H2O -> Acetate + NADH + 2 H+  (mitochondrion)

oxidativeethanoldegradationIII, oxidativeethanoldegradationI, acetateconversiontoacetyl-CoA
1. ACETATE--COA-LIGASE-RXN:acetate--CoA ligase (ACETATE_COA_LIGASE_RXN_p), EC 6.2.1.1
   0.1 aATP + Acetate + 0.9 ATP + CO-A -> ACETYL-COA + AMP + 0.45 bPPI + 0.55 PPi + 0.55 H+  (plastid)
2. ACETATE--COA-LIGASE-RXN:acetate--CoA ligase (ACETATE_COA_LIGASE_RXN_x), EC 6.2.1.1
   CO-A + 0.35 aATP + 0.65 ATP + Acetate -> 0.65 PPi + 0.35 aPPI + ACETYL-COA + AMP  (peroxisome)

acetateconversiontoacetyl-CoA
1. ACETATE--COA-LIGASE-RXN:acetate--CoA ligase (ACETATE_COA_LIGASE_RXN_p), EC 6.2.1.1
   0.1 aATP + Acetate + 0.9 ATP + CO-A -> ACETYL-COA + AMP + 0.45 bPPI + 0.55 PPi + 0.55 H+  (plastid)
2. ACETATE--COA-LIGASE-RXN:acetate--CoA ligase (ACETATE_COA_LIGASE_RXN_x), EC 6.2.1.1
   CO-A + 0.35 aATP + 0.65 ATP + Acetate -> 0.65 PPi + 0.35 aPPI + ACETYL-COA + AMP  (peroxisome)

phosphatidylethanolaminebiosynthesisII
1. ETHANOLAMINEPHOSPHOTRANSFERASE-RXN:Ethanolaminephosphotransferase (ETHANOLAMINEPHOSPHOTRANSFERASE_RXN_r), EC 2.7.8.1
   CDP-ETHANOLAMINE [mitochondrion] + 1,2-Diacyl-sn-glycerol [endoplasmic reticulum] -> L-1-PHOSPHATIDYL-ETHANOLAMINE [endoplasmic reticulum] + 3 H+ [cytoplasm] + CMP [mitochondrion]
2. ETHANOLAMINE-KINASE-RXN:Ethanolamine kinase (ETHANOLAMINE_KINASE_RXN_c), EC 2.7.1.82
   0.35 aATP + ETHANOL-AMINE + 0.65 ATP -> 0.72 H+ + 0.87 PHOSPHORYL-ETHANOLAMINE + 0.5 ADP + 0.5 aADP + 0.13 PHOSPHORYL-ETHANOLAMINE  (cytoplasm)

formylTHFbiosynthesisI, formylTHFbiosynthesisII
1. THYMIDYLATESYN-RXN:Thymidylate synthase (THYMIDYLATESYN_RXN_m), EC 2.1.1.45
   METHYLENE-THF + dUMP -> dTMP + Dihydrofolate  (mitochondrion)

acetyl-CoAbiosynthesis(fromcitrate)
1. ATP-CITRATE-PRO-S--LYASE-RXN:ATP-citrate (pro-S-)-lyase (ATP_CITRATE_PRO_S_LYASE_RXN_c), EC 2.3.3.8
   0.65 ATP + 0.35 aATP + 0.45 H+ + Citrate + CO-A -> ACETYL-COA + 0.3 aPi + 0.5 ADP + 0.7 Pi + OXALACETIC_ACID + 0.5 aADP  (cytoplasm)

purinedegradationI(aerobic), salvagepathwaysofpurinenucleosidesII(plant)
1. AMP-DEAMINASE-RXN:NIL (AMP_DEAMINASE_RXN_c), EC 3.5.4.6
   H2O + 0.7 H+ + AMP -> 0.3 IMP + NH3 + 0.7 aIMP  (cytoplasm)

homocysteineandcysteineinterconversion
1. RXN-15130:Cystathionine γ-lyase (RXN_15130_p), EC 4.4.1.1
   L-CYSTATHIONINE + H2O -> NH3 + L-Cysteine + 2-OXOBUTANOATE  (plastid)
2. CYSTATHIONINE-BETA-LYASE-RXN:Cystathionine β-lyase (CYSTATHIONINE_BETA_LYASE_RXN_p), EC 4.4.1.8
   H2O + L-CYSTATHIONINE -> NH3 + HOMO-CYS + Pyruvate  (plastid)

prolinebiosynthesisI, citrullinebiosynthesis
1. GLUTKIN-RXN:Glutamate 5-kinase (GLUTKIN_RXN_c), EC 2.7.2.11
   L-Glutamate + 0.35 aATP + 0.65 ATP -> 0.91 L-GLUTAMATE-5-P + 0.5 ADP + 0.76 H+ + 0.09 aL-GLUTAMATE-5-P_c + 0.5 aADP  (cytoplasm)

4-hydroxyphenylpyruvatebiosynthesis, tyrosinedegradationI
1. TYROSINE-AMINOTRANSFERASE-RXN:Tyrosine aminotransferase (TYROSINE_AMINOTRANSFERASE_RXN_c), EC 2.6.1.5
   L-Tyrosine + 2-KETOGLUTARATE <-> 0.47 P-HYDROXY-PHENYLPYRUVATE + 0.53 H+ + L-Glutamate + 0.53 P-HYDROXY-PHENYLPYRUVATE  (cytoplasm)

4-hydroxyphenylpyruvatebiosynthesis
1. TYROSINE-AMINOTRANSFERASE-RXN:Tyrosine aminotransferase (TYROSINE_AMINOTRANSFERASE_RXN_c), EC 2.6.1.5
   L-Tyrosine + 2-KETOGLUTARATE <-> 0.47 P-HYDROXY-PHENYLPYRUVATE + 0.53 H+ + L-Glutamate + 0.53 P-HYDROXY-PHENYLPYRUVATE  (cytoplasm)

less_thanigreater_thanmyoless_than/igreater_than-inositolbiosynthesis, lipid-independentphytatebiosynthesis
1. MYO-INOSITOL-1-PHOSPHATE-SYNTHASE-RXN:myo-inositol-1-phosphate synthase (MYO_INOSITOL_1_PHOSPHATE_SYNTHASE_RXN_c), EC 5.5.1.4
   GLC-6-P -> 1-L-MYO-INOSITOL-1-P  (cytoplasm)

lipid-independentphytatebiosynthesis
1. MYO-INOSITOL-1-PHOSPHATE-SYNTHASE-RXN:myo-inositol-1-phosphate synthase (MYO_INOSITOL_1_PHOSPHATE_SYNTHASE_RXN_c), EC 5.5.1.4
   GLC-6-P -> 1-L-MYO-INOSITOL-1-P  (cytoplasm)

galactosedegradationII, sucrosedegradationIII
1. SUCROSE-SYNTHASE-RXN:Sucrose synthase (SUCROSE_SYNTHASE_RXN_c), EC 2.4.1.13
   0.5 aUDP + Sucrose + 0.5 UDP -> UDP_GLUCOSE + FRU + 0.5 H+  (cytoplasm)

phosphatidylethanolaminebiosynthesisII, cholinebiosynthesisI
1. ETHANOLAMINE-KINASE-RXN:Ethanolamine kinase (ETHANOLAMINE_KINASE_RXN_c), EC 2.7.1.82
   0.35 aATP + ETHANOL-AMINE + 0.65 ATP -> 0.72 H+ + 0.87 PHOSPHORYL-ETHANOLAMINE + 0.5 ADP + 0.5 aADP + 0.13 PHOSPHORYL-ETHANOLAMINE  (cytoplasm)

prolinebiosynthesisI, citrullinebiosynthesis, prolinebiosynthesisIII, prolinebiosynthesisII(fromarginine), argininedegradationI(arginasepathway), argininedegradationVI(arginase2pathway)
1. SPONTPRO-RXN:NIL (SPONTPRO_RXN_m)
   L GLUTAMATE GAMMA SEMIALDEHYDE <-> H+ + H2O + L-DELTA-PYRROLINE_5-CARBOXYLATE  (mitochondrion)
2. SPONTPRO-RXN:NIL (SPONTPRO_RXN_c)
   L-GLUTAMATE-GAMMA-SEMIALDEHYDE_c <-> L-DELTA1-PYRROLINE-5-CARBOXYLATE_c + H2O  (cytoplasm)

methioninebiosynthesisI, methioninebiosynthesisII, homocysteineandcysteineinterconversion
1. CYSTATHIONINE-BETA-LYASE-RXN:Cystathionine β-lyase (CYSTATHIONINE_BETA_LYASE_RXN_p), EC 4.4.1.8
   H2O + L-CYSTATHIONINE -> NH3 + HOMO-CYS + Pyruvate  (plastid)

formylTHFbiosynthesisI, formylTHFbiosynthesisII, folatetransformations, purinedegradationII(anaerobic), formaldehydeoxidationV(tetrahydrofolatepathway)
1. METHYLENETHFDEHYDROG-NADP-RXN:Methylenetetrahydrofolate dehydrogenase (NADP+) (METHYLENETHFDEHYDROG_NADP_RXN_c), EC 1.5.1.5
   NADP + METHYLENE-THF -> 5-10-METHENYL-THF + NADPH  (cytoplasm)

Triacylglycerolbiosynthesis
1. DIACYLGLYCEROL-O-ACYLTRANSFERASE-RXN:diacylglycerol acyltransferase (DIACYLGLYCEROL_O_ACYLTRANSFERASE_RXN_p), EC 2.3.1.20
   Long-Chain-Acyl-CoAs + 1,2-Diacyl-sn-glycerol -> CO-A + Triacylglycerols + 4 H+  (plastid)

Lysophosphatidylcholinebiosynthesis
1. 2.3.1.23-RXN:Lysophosphatidylcholine acyltransferase (2.3.1.23_RXN_p)
   Long-Chain-Acyl-CoAs [plastid] + 2-Lysophosphatidylcholines [endoplasmic reticulum] <-> PHOSPHATIDYL-CHOLINE [endoplasmic reticulum] + CO-A [plastid] + 4 H+ [plastid]
2. PHOSPHOLIPASE-A2-RXN:Phospholipase (PHOSPHOLIPASE_A2_RXN_c), EC 3.1.1.4
   H2O [cytoplasm] + PHOSPHATIDYL-CHOLINE [endoplasmic reticulum] -> Fatty-Acids [cytoplasm] + H+ [cytoplasm] + 2-Lysophosphatidylcholines [endoplasmic reticulum]

monogalactosyldiacylglycerolbiosynthesis
1. UDPGLUCEPIM-RXN:UDP-glucose 4-epimerase (UDPGLUCEPIM_RXN_c), EC 5.1.3.2
   UDP_GLUCOSE <-> CPD-14553  (cytoplasm)
2. 2.4.1.46-RXN:UDP-galactose:DAG galactosyltransferase (2.4.1.46_RXN_p)
   CPD-14553 [cytoplasm] + 0.5 H+ [cytoplasm] + 1,2-Diacyl-sn-glycerol [plastid] -> D-Galactosyl-12-diacyl-glycerols [plastid] + 0.5 aUDP [cytoplasm] + 0.5 UDP [cytoplasm]

digalactosyldiacylglycerolbiosynthesis
1. RXN-1225:digalactosyldiacylglycerol synthase (RXN_1225_p), EC 2.4.1.241
   D-Galactosyl-12-diacyl-glycerols [plastid] + 0.5 H+ [cytoplasm] + CPD-14553 [cytoplasm] -> 0.5 aUDP [cytoplasm] + 0.5 UDP [cytoplasm] + Galactosyl-galactosyl-diacyl-glycerols [plastid]

Lysophosphatidylglycerolbiosynthesis
1. Lysophosphatidylglycerol biosynthesis (LPG_biosynthesis_c), EC 3.1.1.4
   H2O [cytoplasm] + 0.03 L-1-PHOSPHATIDYL-GLYCEROL-P [plastid] + 0.97 L-1-PHOSPHATIDYL-GLYCEROL-P [plastid] -> Lysophosphatidylglycerols [endoplasmic reticulum] + H+ [cytoplasm] + Fatty-Acids [cytoplasm]

Phosphatidylinositolbiosynthesis
1. 2.7.8.11-RXN:phosphatidylinositol synthase (2.7.8.11_RXN_r)
   CDPDIACYLGLYCEROL [plastid] + MYO-INOSITOL [cytoplasm] -> CMP [plastid] + H+ [cytoplasm] + L-1-phosphatidyl-inositols [endoplasmic reticulum]